ecModel (SysBioChalmers/EnzymeConstrained_humanModels), a genome-scale metabolic model of Homo sapiens: subsystems with one or two reactions

R group synthesis
1. R Group Artificial Flux (C16:1)
   H+ [mitochondria] + NADPH [mitochondria] + palmitoleoyl-CoA [cytosol] → NADP+ [mitochondria] + R Group 1 Coenzyme A [cytosol]

Beta oxidation of odd-chain fatty acids (peroxisomal)
1. HMR 3056
   10 CoA + 10 H2O + 10 NAD+ + 10 O2 + tricosanoyl-CoA → 10 acetyl-CoA + 10 H+ + 10 H2O2 + 10 NADH + propanoyl-CoA  (peroxisome)

Xenobiotics metabolism
1. EX_lvstacid(e)
   lovastatin-hydroxyacid form [extracellular] → lovastatin-hydroxyacid form [boundary]
2. EX_lvstacid(e) (reversible)
   lovastatin-hydroxyacid form [boundary] → lovastatin-hydroxyacid form [extracellular]

Heme synthesis
1. Protoporphyrinogen Oxidase, Mitochondrial (No1)
   3 O2 [mitochondria] + 2 protoporphyrinogen IX [mitochondria] + 0.011111 prot_P50336 [extracellular] → 6 H2O [mitochondria] + 2 protoporphyrin [mitochondria]
   Genes: PPOX
2. Ferrochelatase, Mitochondrial (No1)
   Fe2+ [mitochondria] + protoporphyrin [mitochondria] + 0.0027778 prot_P22830 [extracellular] → 2 H+ [mitochondria] + heme [mitochondria]
   Genes: FECH

Urea cycle
1. Carbon-Dioxide:Ammonia Ligase (ADP-Forming, Carbamate-Phosphorylating)  (No1)
   2 ATP [mitochondria] + CO2 [mitochondria] + H2O [mitochondria] + NH4+ [mitochondria] + 0.0053419 prot_P31327 [extracellular] → 2 ADP [mitochondria] + carbamoyl-phosphate [mitochondria] + 3 H+ [mitochondria] + Pi [mitochondria]
   Genes: CPS1

Vitamin B2 metabolism
1. FAD Diphosphatase (No1)
   FAD + H2O + 4.2735e-07 prot_P22413 → AMP + 2 H+ + FMN  (extracellular)
   Genes: ENPP1

CoA synthesis
1. Phosphopantothenate-Cysteine Ligase (No1)
   ATP [cytosol] + cysteine [cytosol] + D-4-phosphopantothenate [cytosol] + 0.00049603 prot_Q9HAB8 [extracellular] → (R)-4-phosphopantothenoyl-cysteine [cytosol] + AMP [cytosol] + H+ [cytosol] + PPi [cytosol]
   Genes: PPCS